Carnitine shuttle (mitochondrial) in Homo sapiens
Subsystem of blankName (bsc-life/mteapy), a genome-scale metabolic model of Homo sapiens. It holds 112 reactions and 8 genes.

1. MAR00161, EC 2.3.1.7
   CoA + O-butanoylcarnitine <=> butyryl-CoA + L-carnitine  (mitochondria)
   Genes: CRAT or CPT2
   Evidence: PMID 12133002, 4475632, 5810070

2. MAR00160
   L-carnitine [cytosol] + O-butanoylcarnitine [mitochondria] <=> L-carnitine [mitochondria] + O-butanoylcarnitine [cytosol]
   Genes: SLC25A20
   Evidence: PMID 14598172, 18406340, 6361812, 8132483, 1735445, 1988962, 2351134, 2355017, 7892212

3. MAR00162
   L-carnitine [mitochondria] + L-octanoylcarnitine [cytosol] <=> L-carnitine [cytosol] + L-octanoylcarnitine [mitochondria]
   Genes: SLC25A20
   Evidence: PMID 14598172, 18406340, 6361812, 8132483, 1735445, 1988962, 2351134, 2355017, 7892212

4. MAR02596
   L-carnitine [cytosol] + O-propanoylcarnitine [mitochondria] <=> L-carnitine [mitochondria] + O-propanoylcarnitine [cytosol]
   Genes: SLC25A20 or SLC25A29
   Evidence: PMID 14598172, 18406340, 6361812, 8132483, 1735445, 1988962, 2351134, 2355017, 7892212

5. Octanoyl-CoA:L-carnitine O-octanoyltransferase, EC 2.3.1.137
   CoA + L-octanoylcarnitine <=> L-carnitine + octanoyl-CoA  (mitochondria)
   Genes: CROT
   Evidence: PMID 1735445, 1988962, 2355017, 6361812, 7892212

6. MAR02592
   L-carnitine [mitochondria] + O-acetylcarnitine [cytosol] => L-carnitine [cytosol] + O-acetylcarnitine [mitochondria]
   Genes: SLC25A20 or SLC25A29
   Evidence: PMID 14598172, 18406340, 6361812, 8132483, 1735445, 1988962, 2351134, 2355017, 7892212

7. MAR02603
   dodecanoylcarnitine [mitochondria] + L-carnitine [cytosol] <=> dodecanoylcarnitine [cytosol] + L-carnitine [mitochondria]
   Genes: SLC22A9 or SLC22A1 or SLC25A20 or SLC25A29 or SLC22A4

8. Acetyl-CoA:carnitine O-acetyltransferase, EC 2.3.1.7
   CoA + O-acetylcarnitine <=> acetyl-CoA + L-carnitine  (mitochondria)
   Genes: CRAT or CPT2
   Evidence: PMID 14598172, 2351134, 6361812, 8132483

9. MAR02598, EC 2.3.1.7
   CoA + O-propanoylcarnitine <=> L-carnitine + propanoyl-CoA  (mitochondria)
   Genes: CRAT or CPT2
   Evidence: PMID 12133002, 4475632, 5810070

10. MAR02600
   L-carnitine [mitochondria] + malonyl-carnitine [cytosol] => L-carnitine [cytosol] + malonyl-carnitine [mitochondria]
   Genes: SLC22A9 or SLC22A1 or SLC25A20 or SLC25A29 or SLC22A4
   Evidence: PMID 14598172, 18406340, 6361812, 8132483, 1735445, 1988962, 2351134, 2355017, 7892212

11. MAR02606
   L-carnitine [cytosol] + tridecanoylcarnitine [mitochondria] <=> L-carnitine [mitochondria] + tridecanoylcarnitine [cytosol]
   Genes: SLC22A9 or SLC22A1 or SLC25A20 or SLC25A29 or SLC22A4

12. palmitoyl-CoA:L-carnitine O-palmitoyltransferase, EC 2.3.1.7
   CoA + malonyl-carnitine <=> L-carnitine + malonyl-CoA  (mitochondria)
   Genes: CRAT or CPT2
   Evidence: PMID 1735445, 1988962, 2355017, 6361812, 7892212

13. MAR02604, EC 2.3.1.7
   CoA + dodecanoylcarnitine <=> lauroyl-CoA + L-carnitine  (mitochondria)
   Genes: CRAT or CPT2

14. MAR02607, EC 2.3.1.7
   CoA + tridecanoylcarnitine <=> L-carnitine + tridecanoyl-CoA  (mitochondria)
   Genes: CRAT or CPT2

15. MAR02609
   L-carnitine [cytosol] + tetradecanoylcarnitine [mitochondria] <=> L-carnitine [mitochondria] + tetradecanoylcarnitine [cytosol]
   Genes: SLC22A9 or SLC22A1 or SLC25A20 or SLC25A29 or SLC22A4

16. MAR02610, EC 2.3.1.7
   CoA + tetradecanoylcarnitine <=> L-carnitine + myristoyl-CoA  (mitochondria)
   Genes: CRAT or CPT2

17. MAR02612
   L-carnitine [cytosol] + tetradecenoylcarnitine(5) [mitochondria] <=> L-carnitine [mitochondria] + tetradecenoylcarnitine(5) [cytosol]
   Genes: SLC22A9 or SLC22A1 or SLC25A20 or SLC25A29 or SLC22A4

18. MAR02613, EC 2.3.1.7
   (9E)-tetradecenoyl-CoA + L-carnitine <=> CoA + tetradecenoylcarnitine(5)  (mitochondria)
   Genes: CRAT or CPT2

19. MAR02616
   L-carnitine [cytosol] + tetradecenoylcarnitine(7) [mitochondria] <=> L-carnitine [mitochondria] + tetradecenoylcarnitine(7) [cytosol]
   Genes: SLC22A9 or SLC22A1 or SLC25A20 or SLC25A29 or SLC22A4

20. MAR02618, EC 2.3.1.7
   (7Z)-tetradecenoyl-CoA + L-carnitine <=> CoA + tetradecenoylcarnitine(7)  (mitochondria)
   Genes: CRAT or CPT2

21. MAR02621
   L-carnitine [cytosol] + tetradecenoylcarnitine(9) [mitochondria] <=> L-carnitine [mitochondria] + tetradecenoylcarnitine(9) [cytosol]
   Genes: SLC22A9 or SLC22A1 or SLC25A20 or SLC25A29 or SLC22A4

22. MAR02622, EC 2.3.1.7
   5-tetradecenoyl-CoA + L-carnitine <=> CoA + tetradecenoylcarnitine(9)  (mitochondria)
   Genes: CRAT or CPT2

23. MAR02624
   L-carnitine [cytosol] + pentadecanoylcarnitine [mitochondria] <=> L-carnitine [mitochondria] + pentadecanoylcarnitine [cytosol]
   Genes: SLC22A9 or SLC22A1 or SLC25A20 or SLC25A29 or SLC22A4

24. MAR02625, EC 2.3.1.7
   CoA + pentadecanoylcarnitine <=> L-carnitine + pentadecanoyl-CoA  (mitochondria)
   Genes: CRAT or CPT2

25. MAR02629
   L-carnitine [cytosol] + L-palmitoylcarnitine [mitochondria] <=> L-carnitine [mitochondria] + L-palmitoylcarnitine [cytosol]
   Genes: SLC22A9 or SLC22A1 or SLC25A20 or SLC25A29 or SLC22A4
   Evidence: PMID 14598172, 18406340, 6361812, 8132483, 1735445, 1988962, 2351134, 2355017, 7892212, 9399886

26. palmitoyl-CoA:L-carnitine O-palmitoyltransferase, EC 2.3.1.7
   CoA + L-palmitoylcarnitine <=> L-carnitine + palmitoyl-CoA  (mitochondria)
   Genes: CRAT or CPT2
   Evidence: PMID 1735445, 1988962, 2355017, 6361812, 7892212, 7711730

27. MAR02634
   hexadecenoylcarnitine(9) [mitochondria] + L-carnitine [cytosol] <=> hexadecenoylcarnitine(9) [cytosol] + L-carnitine [mitochondria]
   Genes: SLC22A9 or SLC22A1 or SLC25A20 or SLC25A29 or SLC22A4

28. MAR02635, EC 2.3.1.7
   7-hexadecenoyl-CoA + L-carnitine <=> CoA + hexadecenoylcarnitine(9)  (mitochondria)
   Genes: CRAT or CPT2

29. MAR02638
   L-carnitine [cytosol] + palmitoleoyl-carnitine [mitochondria] <=> L-carnitine [mitochondria] + palmitoleoyl-carnitine [cytosol]
   Genes: SLC22A9 or SLC22A1 or SLC25A20 or SLC25A29 or SLC22A4
   Evidence: PMID 14598172, 18406340, 6361812, 8132483, 1735445, 1988962, 2351134, 2355017, 7892212

30. palmitoyl-CoA:L-carnitine O-palmitoyltransferase, EC 2.3.1.7
   CoA + palmitoleoyl-carnitine <=> L-carnitine + palmitoleoyl-CoA  (mitochondria)
   Genes: CRAT or CPT2
   Evidence: PMID 1735445, 1988962, 2355017, 6361812, 7892212

31. MAR02644
   heptadecanoylcarnitine [mitochondria] + L-carnitine [cytosol] <=> heptadecanoylcarnitine [cytosol] + L-carnitine [mitochondria]
   Genes: SLC22A9 or SLC22A1 or SLC25A20 or SLC25A29 or SLC22A4

32. MAR02646, EC 2.3.1.7
   CoA + heptadecanoylcarnitine <=> heptadecanoyl-CoA + L-carnitine  (mitochondria)
   Genes: CRAT or CPT2

33. MAR02649
   heptadecenoylcarnitine(7) [mitochondria] + L-carnitine [cytosol] <=> heptadecenoylcarnitine(7) [cytosol] + L-carnitine [mitochondria]
   Genes: SLC22A9 or SLC22A1 or SLC25A20 or SLC25A29 or SLC22A4

34. MAR02650, EC 2.3.1.7
   (10Z)-heptadecenoyl-CoA + L-carnitine <=> CoA + heptadecenoylcarnitine(7)  (mitochondria)
   Genes: CRAT or CPT2

35. MAR02652
   heptadecenoylcarnitine(8) [mitochondria] + L-carnitine [cytosol] <=> heptadecenoylcarnitine(8) [cytosol] + L-carnitine [mitochondria]
   Genes: SLC22A9 or SLC22A1 or SLC25A20 or SLC25A29 or SLC22A4

36. MAR02653, EC 2.3.1.7
   9-heptadecenoyl-CoA + L-carnitine <=> CoA + heptadecenoylcarnitine(8)  (mitochondria)
   Genes: CRAT or CPT2

37. MAR02655
   L-carnitine [cytosol] + stearoylcarnitine [mitochondria] <=> L-carnitine [mitochondria] + stearoylcarnitine [cytosol]
   Genes: SLC22A9 or SLC22A1 or SLC25A20 or SLC25A29 or SLC22A4

38. MAR02656, EC 2.3.1.7
   CoA + stearoylcarnitine <=> L-carnitine + stearoyl-CoA  (mitochondria)
   Genes: CRAT or CPT2

39. MAR02658
   L-carnitine [cytosol] + octadecenoylcarnitine(5) [mitochondria] <=> L-carnitine [mitochondria] + octadecenoylcarnitine(5) [cytosol]
   Genes: SLC22A9 or SLC22A1 or SLC25A20 or SLC25A29 or SLC22A4

40. MAR02659, EC 2.3.1.7
   (13Z)-octadecenoyl-CoA + L-carnitine <=> CoA + octadecenoylcarnitine(5)  (mitochondria)
   Genes: CRAT or CPT2

41. MAR02661
   L-carnitine [cytosol] + octadecenoylcarnitine(7) [mitochondria] <=> L-carnitine [mitochondria] + octadecenoylcarnitine(7) [cytosol]
   Genes: SLC22A9 or SLC22A1 or SLC25A20 or SLC25A29 or SLC22A4

42. MAR02662, EC 2.3.1.7
   CoA + octadecenoylcarnitine(7) <=> cis-vaccenoyl-CoA + L-carnitine  (mitochondria)
   Genes: CRAT or CPT2

43. MAR02664
   L-carnitine [cytosol] + L-oleoylcarnitine [mitochondria] <=> L-carnitine [mitochondria] + L-oleoylcarnitine [cytosol]
   Genes: SLC22A9 or SLC22A1 or SLC25A20 or SLC25A29 or SLC22A4
   Evidence: PMID 14598172, 18406340, 6361812, 8132483, 1735445, 1988962, 2351134, 2355017, 7892212

44. MAR02665, EC 2.3.1.7
   CoA + L-oleoylcarnitine <=> L-carnitine + oleoyl-CoA  (mitochondria)
   Genes: CRAT or CPT2
   Evidence: PMID 1735445, 1988962, 2355017, 6361812, 7892212

45. MAR02667
   (9E)-octadecenoylcarnitine [cytosol] + L-carnitine [mitochondria] <=> (9E)-octadecenoylcarnitine [mitochondria] + L-carnitine [cytosol]
   Genes: SLC22A9 or SLC22A1 or SLC25A20 or SLC25A29 or SLC22A4

46. MAR02668, EC 2.3.1.7
   (9E)-octadecenoyl-CoA + L-carnitine <=> (9E)-octadecenoylcarnitine + CoA  (mitochondria)
   Genes: CRAT or CPT2

47. MAR02670
   L-carnitine [cytosol] + octadecenoylcarnitine(11) [mitochondria] <=> L-carnitine [mitochondria] + octadecenoylcarnitine(11) [cytosol]
   Genes: SLC22A9 or SLC22A1 or SLC25A20 or SLC25A29 or SLC22A4

48. MAR02671, EC 2.3.1.7
   (7Z)-octadecenoyl-CoA + L-carnitine <=> CoA + octadecenoylcarnitine(11)  (mitochondria)
   Genes: CRAT or CPT2

49. MAR02673
   (6Z,9Z)-octadecadienoylcarnitine [cytosol] + L-carnitine [mitochondria] <=> (6Z,9Z)-octadecadienoylcarnitine [mitochondria] + L-carnitine [cytosol]
   Genes: SLC22A9 or SLC22A1 or SLC25A20 or SLC25A29 or SLC22A4

50. MAR02674, EC 2.3.1.7
   (6Z,9Z)-octadecadienoyl-CoA + L-carnitine <=> (6Z,9Z)-octadecadienoylcarnitine + CoA  (mitochondria)
   Genes: CRAT or CPT2

51. MAR02676
   L-carnitine [cytosol] + nonadecanoylcarnitine [mitochondria] <=> L-carnitine [mitochondria] + nonadecanoylcarnitine [cytosol]
   Genes: SLC22A9 or SLC22A1 or SLC25A20 or SLC25A29 or SLC22A4

52. MAR02677, EC 2.3.1.7
   CoA + nonadecanoylcarnitine <=> L-carnitine + nonadecanoyl-CoA  (mitochondria)
   Genes: CRAT or CPT2

53. MAR02679
   eicosanoylcarnitine [mitochondria] + L-carnitine [cytosol] <=> eicosanoylcarnitine [cytosol] + L-carnitine [mitochondria]
   Genes: SLC22A9 or SLC22A1 or SLC25A20 or SLC25A29 or SLC22A4

54. MAR02680, EC 2.3.1.7
   CoA + eicosanoylcarnitine <=> eicosanoyl-CoA + L-carnitine  (mitochondria)
   Genes: CRAT or CPT2

55. MAR02682
   eicosenoylcarnitine(7) [mitochondria] + L-carnitine [cytosol] <=> eicosenoylcarnitine(7) [cytosol] + L-carnitine [mitochondria]
   Genes: SLC22A9 or SLC22A1 or SLC25A20 or SLC25A29 or SLC22A4

56. MAR02683, EC 2.3.1.7
   (13Z)-eicosenoyl-CoA + L-carnitine <=> CoA + eicosenoylcarnitine(7)  (mitochondria)
   Genes: CRAT or CPT2

57. MAR02685
   eicosenoylcarnitine(9) [mitochondria] + L-carnitine [cytosol] <=> eicosenoylcarnitine(9) [cytosol] + L-carnitine [mitochondria]
   Genes: SLC22A9 or SLC22A1 or SLC25A20 or SLC25A29 or SLC22A4

58. MAR02686, EC 2.3.1.7
   (11Z)-eicosenoyl-CoA + L-carnitine <=> CoA + eicosenoylcarnitine(9)  (mitochondria)
   Genes: CRAT or CPT2

59. MAR02688
   eicosenoylcarnitine(11) [mitochondria] + L-carnitine [cytosol] <=> eicosenoylcarnitine(11) [cytosol] + L-carnitine [mitochondria]
   Genes: SLC22A9 or SLC22A1 or SLC25A20 or SLC25A29 or SLC22A4

60. MAR02689, EC 2.3.1.7
   9-eicosenoyl-CoA + L-carnitine <=> CoA + eicosenoylcarnitine(11)  (mitochondria)
   Genes: CRAT or CPT2

61. MAR02691
   (8Z,11Z)-eicosadienoylcarnitine [cytosol] + L-carnitine [mitochondria] <=> (8Z,11Z)-eicosadienoylcarnitine [mitochondria] + L-carnitine [cytosol]
   Genes: SLC22A9 or SLC22A1 or SLC25A20 or SLC25A29 or SLC22A4

62. MAR02692, EC 2.3.1.7
   (8Z,11Z)-eicosadienoyl-CoA + L-carnitine <=> (8Z,11Z)-eicosadienoylcarnitine + CoA  (mitochondria)
   Genes: CRAT or CPT2

63. MAR02695
   (5Z,8Z,11Z)-eicosatrienoylcarnitine [cytosol] + L-carnitine [mitochondria] <=> (5Z,8Z,11Z)-eicosatrienoylcarnitine [mitochondria] + L-carnitine [cytosol]
   Genes: SLC22A9 or SLC22A1 or SLC25A20 or SLC25A29 or SLC22A4

64. MAR02697, EC 2.3.1.7
   (5Z,8Z,11Z)-eicosatrienoyl-CoA + L-carnitine <=> (5Z,8Z,11Z)-eicosatrienoylcarnitine + CoA  (mitochondria)
   Genes: CRAT or CPT2

65. MAR02700
   heneicosanoylcarnitine [mitochondria] + L-carnitine [cytosol] <=> heneicosanoylcarnitine [cytosol] + L-carnitine [mitochondria]
   Genes: SLC22A9 or SLC22A1 or SLC25A20 or SLC25A29 or SLC22A4

66. MAR02701, EC 2.3.1.7
   CoA + heneicosanoylcarnitine <=> heneicosanoyl-CoA + L-carnitine  (mitochondria)
   Genes: CRAT or CPT2

67. MAR02703
   docosanoylcarnitine [mitochondria] + L-carnitine [cytosol] <=> docosanoylcarnitine [cytosol] + L-carnitine [mitochondria]
   Genes: SLC22A9 or SLC22A1 or SLC25A20 or SLC25A29 or SLC22A4

68. MAR02704, EC 2.3.1.7
   CoA + docosanoylcarnitine <=> docosanoyl-CoA + L-carnitine  (mitochondria)
   Genes: CRAT or CPT2

69. MAR02706
   docosenoylcarnitine [mitochondria] + L-carnitine [cytosol] <=> docosenoylcarnitine [cytosol] + L-carnitine [mitochondria]
   Genes: SLC22A9 or SLC22A1 or SLC25A20 or SLC25A29 or SLC22A4

70. MAR02707, EC 2.3.1.7
   (13Z)-docosenoyl-CoA + L-carnitine <=> CoA + docosenoylcarnitine  (mitochondria)
   Genes: CRAT or CPT2

71. MAR02709
   docosenoylcarnitine(11) [mitochondria] + L-carnitine [cytosol] <=> docosenoylcarnitine(11) [cytosol] + L-carnitine [mitochondria]
   Genes: SLC22A9 or SLC22A1 or SLC25A20 or SLC25A29 or SLC22A4

72. MAR02710, EC 2.3.1.7
   (11Z)-docosenoyl-CoA + L-carnitine <=> CoA + docosenoylcarnitine(11)  (mitochondria)
   Genes: CRAT or CPT2

73. MAR02712
   L-carnitine [cytosol] + octadecatrienoylcarnitine [mitochondria] <=> L-carnitine [mitochondria] + octadecatrienoylcarnitine [cytosol]
   Genes: SLC22A9 or SLC22A1 or SLC25A20 or SLC25A29 or SLC22A4

74. MAR02713, EC 2.3.1.7
   CoA + octadecatrienoylcarnitine <=> L-carnitine + linolenoyl-CoA  (mitochondria)
   Genes: CRAT or CPT2

75. MAR02715
   (6Z,9Z,12Z,15Z)-octadecatetraenoylcarnitine [cytosol] + L-carnitine [mitochondria] <=> (6Z,9Z,12Z,15Z)-octadecatetraenoylcarnitine [mitochondria] + L-carnitine [cytosol]
   Genes: SLC22A9 or SLC22A1 or SLC25A20 or SLC25A29 or SLC22A4

76. MAR02716, EC 2.3.1.7
   (6Z,9Z,12Z,15Z)-octadecatetraenoyl-CoA + L-carnitine <=> (6Z,9Z,12Z,15Z)-octadecatetraenoylcarnitine + CoA  (mitochondria)
   Genes: CRAT or CPT2

77. MAR02718
   (8Z,11Z,14Z,17Z)-eicosatetraenoylcarnitine [cytosol] + L-carnitine [mitochondria] <=> (8Z,11Z,14Z,17Z)-eicosatetraenoylcarnitine [mitochondria] + L-carnitine [cytosol]
   Genes: SLC22A9 or SLC22A1 or SLC25A20 or SLC25A29 or SLC22A4

78. MAR02719, EC 2.3.1.7
   (8Z,11Z,14Z,17Z)-eicosatetraenoyl-CoA + L-carnitine <=> (8Z,11Z,14Z,17Z)-eicosatetraenoylcarnitine + CoA  (mitochondria)
   Genes: CRAT or CPT2

79. MAR02722
   (5Z,8Z,11Z,14Z,17Z)-eicosapentaenoylcarnitine [cytosol] + L-carnitine [mitochondria] <=> (5Z,8Z,11Z,14Z,17Z)-eicosapentaenoylcarnitine [mitochondria] + L-carnitine [cytosol]
   Genes: SLC22A9 or SLC22A1 or SLC25A20 or SLC25A29 or SLC22A4

80. MAR02724, EC 2.3.1.7
   (5Z,8Z,11Z,14Z,17Z)-eicosapentaenoyl-CoA + L-carnitine <=> (5Z,8Z,11Z,14Z,17Z)-eicosapentaenoylcarnitine + CoA  (mitochondria)
   Genes: CRAT or CPT2

81. MAR02727
   (7Z,10Z,13Z,16Z,19Z)-docosapentaenoylcarnitine [cytosol] + L-carnitine [mitochondria] <=> (7Z,10Z,13Z,16Z,19Z)-docosapentaenoylcarnitine [mitochondria] + L-carnitine [cytosol]
   Genes: SLC22A9 or SLC22A1 or SLC25A20 or SLC25A29 or SLC22A4

82. MAR02729, EC 2.3.1.7
   (7Z,10Z,13Z,16Z,19Z)-docosapentaenoyl-CoA + L-carnitine <=> (7Z,10Z,13Z,16Z,19Z)-docosapentaenoylcarnitine + CoA  (mitochondria)
   Genes: CRAT or CPT2

83. MAR02731
   docosahexaenoylcarnitine [mitochondria] + L-carnitine [cytosol] <=> docosahexaenoylcarnitine [cytosol] + L-carnitine [mitochondria]
   Genes: SLC22A9 or SLC22A1 or SLC25A20 or SLC25A29 or SLC22A4

84. MAR02732, EC 2.3.1.7
   (4Z,7Z,10Z,13Z,16Z,19Z)-docosahexaenoyl-CoA + L-carnitine <=> CoA + docosahexaenoylcarnitine  (mitochondria)
   Genes: CRAT or CPT2

85. MAR02734
   (11Z,14Z,17Z)-eicosatrienoylcarnitine [cytosol] + L-carnitine [mitochondria] <=> (11Z,14Z,17Z)-eicosatrienoylcarnitine [mitochondria] + L-carnitine [cytosol]
   Genes: SLC22A9 or SLC22A1 or SLC25A20 or SLC25A29 or SLC22A4

86. MAR02735, EC 2.3.1.7
   (11Z,14Z,17Z)-eicosatrienoyl-CoA + L-carnitine <=> (11Z,14Z,17Z)-eicosatrienoylcarnitine + CoA  (mitochondria)
   Genes: CRAT or CPT2

87. MAR02737
   13,16,19-docosatrienoylcarnitine [cytosol] + L-carnitine [mitochondria] <=> 13,16,19-docosatrienoylcarnitine [mitochondria] + L-carnitine [cytosol]
   Genes: SLC22A9 or SLC22A1 or SLC25A20 or SLC25A29 or SLC22A4

88. MAR02738, EC 2.3.1.7
   13,16,19-docosatrienoyl-CoA + L-carnitine <=> 13,16,19-docosatrienoylcarnitine + CoA  (mitochondria)
   Genes: CRAT or CPT2

89. MAR02740
   10,13,16,19-docosatetraenoylcarnitine [cytosol] + L-carnitine [mitochondria] <=> 10,13,16,19-docosatetraenoylcarnitine [mitochondria] + L-carnitine [cytosol]
   Genes: SLC22A9 or SLC22A1 or SLC25A20 or SLC25A29 or SLC22A4

90. MAR02741, EC 2.3.1.7
   10,13,16,19-docosatetraenoyl-CoA + L-carnitine <=> 10,13,16,19-docosatetraenoylcarnitine + CoA  (mitochondria)
   Genes: CRAT or CPT2

91. MAR02744
   L-carnitine [cytosol] + linoleic-carnitine [mitochondria] <=> L-carnitine [mitochondria] + linoleic-carnitine [cytosol]
   Genes: SLC22A9 or SLC22A1 or SLC25A20 or SLC25A29 or SLC22A4

92. MAR02748
   gamma-linolenoylcarnitine [mitochondria] + L-carnitine [cytosol] <=> gamma-linolenoylcarnitine [cytosol] + L-carnitine [mitochondria]
   Genes: SLC22A9 or SLC22A1 or SLC25A20 or SLC25A29 or SLC22A4

93. MAR02750, EC 2.3.1.7
   CoA + gamma-linolenoylcarnitine <=> gamma-linolenoyl-CoA + L-carnitine  (mitochondria)
   Genes: CRAT or CPT2

94. MAR02753
   eicosatrienoylcarnitine [mitochondria] + L-carnitine [cytosol] <=> eicosatrienoylcarnitine [cytosol] + L-carnitine [mitochondria]
   Genes: SLC22A9 or SLC22A1 or SLC25A20 or SLC25A29 or SLC22A4

95. MAR02754, EC 2.3.1.7
   CoA + eicosatrienoylcarnitine <=> dihomo-gamma-linolenoyl-CoA + L-carnitine  (mitochondria)
   Genes: CRAT or CPT2

96. MAR02757
   arachidonyl-carnitine [mitochondria] + L-carnitine [cytosol] <=> arachidonyl-carnitine [cytosol] + L-carnitine [mitochondria]
   Genes: SLC22A9 or SLC22A1 or SLC25A20 or SLC25A29 or SLC22A4

97. palmitoyl-CoA:L-carnitine O-palmitoyltransferase, EC 2.3.1.7
   arachidonyl-carnitine + CoA <=> arachidonyl-CoA + L-carnitine  (mitochondria)
   Genes: CRAT or CPT2

98. MAR02760
   L-carnitine [cytosol] + ocosatetraenoylcarnitine [mitochondria] <=> L-carnitine [mitochondria] + ocosatetraenoylcarnitine [cytosol]
   Genes: SLC22A9 or SLC22A1 or SLC25A20 or SLC25A29 or SLC22A4

99. MAR02761, EC 2.3.1.7
   (7Z,10Z,13Z,16Z)-docosatetraenoyl-CoA + L-carnitine <=> CoA + ocosatetraenoylcarnitine  (mitochondria)
   Genes: CRAT or CPT2

100. MAR02764
   (4Z,7Z,10Z,13Z,16Z)-docosapentaenoylcarnitine [cytosol] + L-carnitine [mitochondria] <=> (4Z,7Z,10Z,13Z,16Z)-docosapentaenoylcarnitine [mitochondria] + L-carnitine [cytosol]
   Genes: SLC22A9 or SLC22A1 or SLC25A20 or SLC25A29 or SLC22A4

101. MAR02766, EC 2.3.1.7
   (4Z,7Z,10Z,13Z,16Z)-docosapentaenoyl-CoA + L-carnitine <=> (4Z,7Z,10Z,13Z,16Z)-docosapentaenoylcarnitine + CoA  (mitochondria)
   Genes: CRAT or CPT2

102. MAR02769
   eicosadienoylcarnitine [mitochondria] + L-carnitine [cytosol] <=> eicosadienoylcarnitine [cytosol] + L-carnitine [mitochondria]
   Genes: SLC22A9 or SLC22A1 or SLC25A20 or SLC25A29 or SLC22A4

103. MAR02770, EC 2.3.1.7
   (11Z,14Z)-eicosadienoyl-CoA + L-carnitine <=> CoA + eicosadienoylcarnitine  (mitochondria)
   Genes: CRAT or CPT2

104. MAR02772
   (13Z,16Z)-docosadienoylcarnitine [cytosol] + L-carnitine [mitochondria] <=> (13Z,16Z)-docosadienoylcarnitine [mitochondria] + L-carnitine [cytosol]
   Genes: SLC22A9 or SLC22A1 or SLC25A20 or SLC25A29 or SLC22A4

105. MAR02773, EC 2.3.1.7
   (13Z,16Z)-docosadienoyl-CoA + L-carnitine <=> (13Z,16Z)-docosadienoylcarnitine + CoA + H+  (mitochondria)
   Genes: CRAT or CPT2

106. MAR02775
   10,13,16-docosatrienoylcarnitine [cytosol] + L-carnitine [mitochondria] <=> 10,13,16-docosatrienoylcarnitine [mitochondria] + L-carnitine [cytosol]
   Genes: SLC22A9 or SLC22A1 or SLC25A20 or SLC25A29 or SLC22A4

107. MAR02776, EC 2.3.1.7
   10,13,16-docosatrienoyl-CoA + L-carnitine <=> 10,13,16-docosatrienoylcarnitine + CoA  (mitochondria)
   Genes: CRAT or CPT2

108. MAR03520
   4,8-dimethylnonanoylcarnitine [cytosol] + L-carnitine [mitochondria] <=> 4,8-dimethylnonanoylcarnitine [mitochondria] + L-carnitine [cytosol]

109. MAR03519
   4(R),8-dimethyl-nonanoyl-CoA + L-carnitine <=> 4,8-dimethylnonanoylcarnitine + CoA  (mitochondria)

110. MAR08418
   2,6-dimethylheptanoyl-carnitine [cytosol] + L-carnitine [mitochondria] <=> 2,6-dimethylheptanoyl-carnitine [mitochondria] + L-carnitine [cytosol]

111. MAR08417
   2(S),6-dimethyl-heptanoyl-CoA + L-carnitine <=> 2,6-dimethylheptanoyl-carnitine + CoA  (mitochondria)

112. MAR02745, EC 2.3.1.7
   CoA + linoleic-carnitine => L-carnitine + linoleoyl-CoA  (mitochondria)
   Genes: CRAT or CPT2

Genes: SLC25A20, CRAT, CPT2, CROT, SLC25A29, SLC22A9, SLC22A1, SLC22A4